A KEGG organism pathway
Organism: Lactobacillus johnsonii FI9785 (Prokaryotes > Bacteria > Bacilli > Lactobacillus)
Genes are placed on KEGG's reference pathway by orthology. The organism may not use every step.

Reactions
- 1-Acyl-sn-glycerol 3-phosphate => Phosphatidate. Phosphatidate + CoA <=> 1-Acyl-sn-glycerol 3-phosphate + Acyl-CoA (R02241, EC 2.3.1.51). Catalysed by 1-acyl-sn-glycerol-3-phosphate acyltransferase: FI9785_764.
- Acyl phosphate + sn-Glycerol 3-phosphate => 1-Acyl-sn-glycerol 3-phosphate. Acyl phosphate + sn-Glycerol 3-phosphate <=> 1-Acyl-sn-glycerol 3-phosphate + Orthophosphate (R12241, EC 2.3.1.275). Catalysed by acyl phosphate:glycerol-3-phosphate acyltransferase: FI9785_1015, FI9785_251.
- 1,2-Diacyl-sn-glycerol => Phosphatidate. ATP + 1,2-Diacyl-sn-glycerol <=> ADP + Phosphatidate (R02240, EC 2.7.1.107). Catalysed by diacylglycerol kinase (ATP): FI9785_1504.
- Diglucosyldiacylglycerol => Glycerophosphoglycoglycerolipid. Phosphatidylglycerol + Diglucosyldiacylglycerol <=> 1,2-Diacyl-sn-glycerol + Glycerophosphoglycoglycerolipid (R05081, EC 2.7.8.20). Catalysed by lipoteichoic acid synthase: FI9785_1288, FI9785_1550.
- Digalactosyl-diacylglycerol => 1,2-Diacyl-3-beta-D-galactosyl-sn-glycerol. Digalactosyl-diacylglycerol + H2O <=> 1,2-Diacyl-3-beta-D-galactosyl-sn-glycerol + D-Galactose (R04470, EC 3.2.1.22). Catalysed by alpha-galactosidase: melA (FI9785_583).
- 1,2-Diacyl-sn-glycerol => 1,2-Diacyl-3-alpha-D-glucosyl-sn-glycerol. UDP-glucose + 1,2-Diacyl-sn-glycerol <=> UDP + 1,2-Diacyl-3-alpha-D-glucosyl-sn-glycerol (R10850, EC 2.4.1.337). Catalysed by 1,2-diacylglycerol 3-alpha-glucosyltransferase: FI9785_1553.
- alpha-Kojibiosyldiacylglycerol => Glycerophosphoglycoglycerolipid. Phosphatidylglycerol + alpha-Kojibiosyldiacylglycerol <=> 1,2-Diacyl-sn-glycerol + Glycerophosphoglycoglycerolipid (R10849, EC 2.7.8.20). Catalysed by lipoteichoic acid synthase: FI9785_1288, FI9785_1550.
- Glycerone => Glycerone phosphate. Phosphoenolpyruvate + Glycerone <=> Pyruvate + Glycerone phosphate (R01012, EC 2.7.1.121). Catalysed by phosphoenolpyruvate---glycerone phosphotransferase subunit DhaM: FI9785_584.
- D-Glycerate => 2-Phospho-D-glycerate. D-Glycerate + ATP <=> 2-Phospho-D-glycerate + ADP (R08572, EC 2.7.1.165). Catalysed by glycerate 2-kinase: glxK (FI9785_935).
- Acyl-[acyl-carrier protein] => Acyl phosphate. Acyl-[acyl-carrier protein] + Orthophosphate <=> Acyl phosphate + Acyl-carrier protein (R12240, EC 2.3.1.274). Catalysed by phosphate acyltransferase: plsX (FI9785_736).

The pathway described above: Glycerolipid metabolism - Lactobacillus johnsonii FI9785
KEGG pathway ljf00561
Class: Metabolism > Lipid metabolism
